Lactobacillus kunkeei strain MP2 (Tjmoutinho/Lactobacillus): Glycerophospholipid metabolism
Organism: Apilactobacillus kunkeei
9 reactions and 7 genes.
The model file names no subsystems; reactions are grouped by the subsystem or pathway that their identifiers have in BiGG, VMH, KEGG or MetaCyc, so a group may be only a fragment of its pathway.

reaction | equation | compartment | EC | gene rule | PMID
rxn00758_c: sn-Glycero-3-phosphocholine glycerophosphohydrolase | H2O + Glycerophosphocholine → H+ + Glycerol-3-phosphate + Choline | cytosol | 3.1.4.2, 3.1.4.46 | 148814_._16_._peg_._646 | -
rxn00612_c: sn-Glycerol-3-phosphate:NADP+ 2-oxidoreductase | NADP + Glycerol-3-phosphate ⇌ NADPH + H+ + Glycerone-phosphate | cytosol | 1.1.1.94 | 148814_._16_._peg_._160 or 148814_._16_._peg_._160 | -
rxn00611_c: sn-Glycerol-3-phosphate:NAD+ 2-oxidoreductase | NAD + Glycerol-3-phosphate ⇌ NADH + H+ + Glycerone-phosphate | cytosol | 1.1.1.8, 1.1.1.94 | 148814_._16_._peg_._160 or 148814_._16_._peg_._160 | -
rxn05919_c: Acyl-CoA:glycerone-phosphate O-acyltransferase | Glycerone-phosphate + Acyl-CoA ⇌ CoA + Acylglycerone phosphate | cytosol | 2.3.1.42 | 148814_._16_._peg_._562 | -
rxn01073_c: sn-Glycero-3-phosphoethanolamine glycerophosphohydrolase | H2O + Glycerophosphoethanolamine ⇌ H+ + Glycerol-3-phosphate + Aminoethanol | cytosol | 3.1.4.2, 3.1.4.46 | 148814_._16_._peg_._646 | -
rxn00621_c: CTP:sn-glycerol-3-phosphate cytidylyltransferase | CTP + Glycerol-3-phosphate ⇌ PPi + CDPglycerol | cytosol | 2.7.7.39 | 148814_._16_._peg_._1029 | -
rxn00539_c: ethanolamine ammonia-lyase (acetaldehyde-forming) | Aminoethanol ⇌ NH3 + Acetaldehyde | cytosol | 4.3.1.7 | 148814_._16_._peg_._333 | -
rxn00751_c: ATP:choline phosphotransferase | ATP + Choline ⇌ ADP + H+ + Phosphocholine | cytosol | 2.7.1.32 | 148814_._16_._peg_._1296 | -
rxn01479_c: CTP:ethanolamine-phosphate cytidylyltransferase | CTP + Phosphoethanolamine ⇌ PPi + CDPethanolamine | cytosol | 2.7.7.14 | 148814_._16_._peg_._1341 | -